Fatty acid biosynthesis in Peptococcaceae bacterium CEB3
Subsystem of 999898.0 (lanl/friendlyNets), a genome-scale metabolic model of Peptococcaceae bacterium CEB3. It holds 24 reactions and 28 genes.
The model file names no subsystems; reactions are grouped by the subsystem or pathway that their identifiers have in BiGG, VMH, KEGG or MetaCyc, so a group may be only a fragment of its pathway.

reaction | equation | compartment | EC | gene rule | PMID
(3R)-3-Hydroxybutanoyl-[acyl-carrier-protein] hydro-lyase | (R)-3-Hydroxyoctanoyl-[acyl-carrier protein] <-> (2E)-Octenoyl-[acp] + H2O | cytosol | 2.3.1.85, 2.3.1.86, 4.2.1.58 | WP_047831139.1 | -
(3R)-3-Hydroxybutanoyl-[acyl-carrier-protein] hydro-lyase | (R)-3-Hydroxybutanoyl-[acyl-carrier protein] <-> But-2-enoyl-[acyl-carrier protein] + H2O | cytosol | 4.2.1.58 | WP_047831139.1 | -
(3R)-3-Hydroxypalmitoyl-[acyl-carrier-protein] hydro-lyase | HMA <-> (2E)-Tetradecenoyl-[acp] + H2O | cytosol | 2.3.1.85, 2.3.1.86, 4.2.1.59 | WP_047831139.1 | -
(3R)-3-Hydroxypalmitoyl-[acyl-carrier-protein]:NADP+ oxidoreductase | R-3-hydroxypalmitoyl-acyl-carrierprotein- + NADP <-> 3-oxohexadecanoyl-acp + NADPH | cytosol | 1.1.1.100, 2.3.1.85, 2.3.1.86 | WP_047829615.1 | -
(3R)-3-Hydroxydodecanoyl-[acyl-carrier-protein]:NADP+ oxidoreductase | D-3-Hydroxydodecanoyl-[acp] + NADP <-> NADPH + 3-oxododecanoyl-acp | cytosol | 1.1.1.100, 2.3.1.85, 2.3.1.86 | WP_047829615.1 | -
(3R)-3-Hydroxydecanoyl-[acyl-carrier-protein]:NADP+ oxidoreductase | (R)-3-Hydroxydecanoyl-[acyl-carrier protein] + NADP <-> 3-oxodecanoyl-acp + NADPH + H+ | cytosol | 1.1.1.100, 2.3.1.85, 2.3.1.86 | WP_047829615.1 | -
(3R)-3-Hydroxyhexanoyl-[acyl-carrier-protein]:NADP+ oxidoreductase | D-3-Hydroxyhexanoyl-[acp] + NADP <-> NADPH + 3-Oxohexanoyl-[acp] | cytosol | 1.1.1.100, 2.3.1.85, 2.3.1.86 | WP_047829615.1 | -
(3R)-3-Hydroxybutanoyl-[acyl-carrier-protein] hydro-lyase | D-3-Hydroxyhexanoyl-[acp] <-> (2E)-Hexenoyl-[acp] + H2O | cytosol | 2.3.1.85, 2.3.1.86, 4.2.1.58 | WP_047831139.1 | -
(3R)-3-Hydroxybutanoyl-[acyl-carrier protein]:NADP+ oxidoreductase | NADP + (R)-3-Hydroxybutanoyl-[acyl-carrier protein] <-> NADPH + Acetoacetyl-ACP | cytosol | 1.1.1.100, 2.3.1.85, 2.3.1.86 | WP_047829615.1 | -
Palmitate:CoA ligase (AMP-forming) | Palmitate + ATP + CoA -> Palmitoyl-CoA + PPi + AMP + H+ | cytosol | 6.2.1.3 | WP_053060464.1 or WP_047827858.1 or WP_047827881.1 or WP_047827628.1 or WP_084719744.1 or WP_053060875.1 or WP_053060465.1 or WP_047831596.1 or WP_047830680.1 or WP_047827880.1 or WP_084719742.1 or WP_047831545.1 or WP_047829498.1 or WP_084719885.1 or WP_047829978.1 or WP_047829450.1 | -
(3R)-3-Hydroxytetradecanoyl-[acyl-carrier-protein]:NADP+ oxidoreductase | NADP + HMA <-> NADPH + 3-oxotetradecanoyl-acp | cytosol | 1.1.1.100, 2.3.1.85, 2.3.1.86 | WP_047829615.1 | -
(3R)-3-Hydroxybutanoyl-[acyl-carrier-protein] hydro-lyase | D-3-Hydroxydodecanoyl-[acp] <-> (2E)-Dodecenoyl-[acp] + H2O | cytosol | 2.3.1.85, 2.3.1.86, 4.2.1.58 | WP_047831139.1 | -
Acetyl-CoA:carbon-dioxide ligase (ADP-forming) | ATP + Acetyl-CoA + H2CO3 -> ADP + Phosphate + H+ + Malonyl-CoA | cytosol | 6.4.1.2 | WP_084719659.1 or WP_047831717.1 or WP_152681056.1 or WP_047829065.1 or WP_047831717.1 or WP_152681056.1 or WP_160310214.1 | -
Malonyl-CoA:[acyl-carrier-protein] S-malonyltransferase | H+ + Malonyl-CoA + ACP <-> CoA + Malonyl-acyl-carrierprotein- | cytosol | 2.3.1.39, 2.3.1.85, 2.3.1.86 | WP_047829614.1 or WP_047829616.1 | -
butyryl-[acyl-carrier protein]:malonyl-[acyl-carrier-protein] C-acyltransferase (decarboxylating) | Butyryl-ACP + Malonyl-acyl-carrierprotein- -> 3-Oxohexanoyl-[acp] + CO2 + ACP | cytosol | 2.3.1.179, 2.3.1.180, 2.3.1.41 | WP_047829618.1 | -
acetyl-CoA:[acyl-carrier-protein] S-acetyltransferase | Acetyl-CoA + ACP <-> CoA + Acetyl-ACP | cytosol | 2.3.1.179, 2.3.1.180, 2.3.1.38 | WP_047829616.1 | -
Acyl-[acyl-carrier-protein]:malonyl-[acyl-carrier-protein] C-acyltransferase (decarboxylating) | Acetyl-ACP + Malonyl-acyl-carrierprotein- -> CO2 + Acetoacetyl-ACP + ACP | cytosol | 2.3.1.179, 2.3.1.180, 2.3.1.41 | WP_047829618.1 | -
hexanoyl-[acyl-carrier protein]:malonyl-[acyl-carrier-protein] C-acyltransferase (decarboxylating) | Hexanoyl-ACP + H+ + Malonyl-acyl-carrierprotein- -> 3-oxooctanoyl-acp + CO2 + ACP | cytosol | 2.3.1.179, 2.3.1.180, 2.3.1.41 | WP_047829618.1 | -
(3R)-3-Hydroxyoctanoyl-[acyl-carrier-protein]:NADP+ oxidoreductase | NADP + (R)-3-Hydroxyoctanoyl-[acyl-carrier protein] <-> NADPH + H+ + 3-oxooctanoyl-acp | cytosol | 1.1.1.100, 2.3.1.85, 2.3.1.86 | WP_047829615.1 | -
FabH | Acetyl-CoA + Malonyl-acyl-carrierprotein- -> Acetoacetyl-ACP + CoA + CO2 | cytosol | 2.3.1.180 | WP_047829613.1 or WP_047827626.1 | -
Decanoyl-[acyl-carrier protein]:malonyl-[acyl-carrier-protein] C-acyltransferase (decarboxylating) | Decanoyl-ACP + Malonyl-acyl-carrierprotein- -> 3-oxododecanoyl-acp + CO2 + ACP | cytosol | 2.3.1.179, 2.3.1.180, 2.3.1.41 | WP_047829618.1 | -
dodecanoyl-[acyl-carrier-protein]:malonyl-[acyl-carrier-protein] C-acyltransferase (decarboxylating) | Dodecanoyl-ACP + Malonyl-acyl-carrierprotein- -> 3-oxotetradecanoyl-acp + CO2 + ACP | cytosol | 2.3.1.179, 2.3.1.180, 2.3.1.41 | WP_047829618.1 | -
Tetradecanoyl-[acyl-carrier protein]:malonyl-[acyl-carrier-protein] C-acyltransferase (decarboxylating) | Myristoyl-ACP + Malonyl-acyl-carrierprotein- -> CO2 + 3-oxohexadecanoyl-acp + ACP | cytosol | 2.3.1.179, 2.3.1.180, 2.3.1.41 | WP_047829618.1 | -
Octanoyl-[acyl-carrier protein]:malonyl-[acyl-carrier-protein] C-acyltransferase (decarboxylating) | Octanoyl-ACP + Malonyl-acyl-carrierprotein- -> CO2 + 3-oxodecanoyl-acp + ACP | cytosol | 2.3.1.179, 2.3.1.180, 2.3.1.41 | WP_047829618.1 | -

Genes: WP_047831139.1, WP_047829618.1, WP_047829613.1, WP_047827626.1, WP_047829615.1, WP_047829614.1, WP_047829616.1, WP_053060464.1, WP_047827858.1, WP_047827881.1, WP_047827628.1, WP_084719744.1, WP_053060875.1, WP_053060465.1, WP_047831596.1, WP_047830680.1, WP_047827880.1, WP_084719742.1, WP_047831545.1, WP_047829498.1, WP_084719885.1, WP_047829978.1, WP_047829450.1, WP_084719659.1, WP_047831717.1, WP_152681056.1, WP_047829065.1, WP_160310214.1